iCHO3K_cho_prod_generic_unblocked (LewisLabUCSD/iCHO3K): Ubiquinone Biosynthesis
Organism: an organism or community that the file does not name
14 reactions and 6 genes.
The model file names no subsystems; reactions are grouped by the subsystem or pathway that their identifiers have in BiGG, VMH, KEGG or MetaCyc, so a group may be only a fragment of its pathway.

reaction | equation | compartment | EC | gene rule | PMID
3,4 Hydroxyphenyl lactate formation | 3-(4-hydroxyphenyl)pyruvate + H+ + NADH → 3 4 hydroxyphenyl lactate c9h9o4 + NAD+ | mitochondrion | 1.1.1.222, 1.1.1.237 | 100763194 | -
4-hydroxycinnamate formation | 3 4 hydroxyphenyl lactate c9h9o4 → 4-Coumarate + h2o | mitochondrion | 4.2.1.- | - | -
p-coumaroyl-CoA formation | 4-Coumarate + atp c10h12n5o13p3 + CoA → amp c10h12n5o7p + p coumaroyl coa c30h38n7o18p3s1 + diphosphate | mitochondrion | 6.2.1.12 | - | -
4-hydroxybenzoyl-CoA formation | CoA + p coumaroyl coa c30h38n7o18p3s1 + h2o + NAD+ → 4 hydroxybenoyl coa c28h36n7o18p3s + acetyl-coa + H+ + NADH | mitochondrion | - | - | -
4-hydroxybenzoate formation | 4 hydroxybenoyl coa c28h36n7o18p3s + h2o → 4-hydroxybenzoate + CoA + H+ | mitochondrion | 3.1.2.23 | - | -
Hydroxybenzoate Decaprenyltransferase | 4-hydroxybenzoate + all trans decaprenyl diphosphate → 3-decaprenyl-4-hydroxybenzoate + diphosphate | mitochondrion | 2.5.1.39 | 100755903 | -
Hydroxylation of 3-Decaprenyl-4-hydroxybenzoate (NADH) | 3-decaprenyl-4-hydroxybenzoate + H+ + NADH + o2 → 3-decaprenyl-4,5-dihdydroxybenzoate + h2o + NAD+ | mitochondrion | - | 100751162 | -
dihydroxydecaprenylbenzoate methyltransferase | 3-decaprenyl-4,5-dihdydroxybenzoate + s-adenosyl-l-methionine → 3-decaprenyl-4-hydroxy-5-methoxybenzoate + s-adenosyl-l-homocysteine + H+ | mitochondrion | - | 100763494 | -
3-Decaprenyl-4-hydroxy-5-methoxybenzoate decarboxylation | 3-decaprenyl-4-hydroxy-5-methoxybenzoate + H+ → 2-decaprenyl-6-methoxyphenol + co2 | mitochondrion | 4.1.1 | - | -
Ubiquinone biosynthesis monooxgenase COQ6 | 2-decaprenyl-6-methoxyphenol + o2 → 2-decaprenyl-6-methoxy-1,4-benzoquinone + h2o | mitochondrion | - | 100751162 | -
Ubiquinone biosynthesis methyltransferase COQ5 | 2-decaprenyl-6-methoxy-1,4-benzoquinone + s-adenosyl-l-methionine → 2-decaprenyl-3-methyl-6-methoxy-1,4-benzoquinone + s-adenosyl-l-homocysteine + H+ | mitochondrion | - | 100750776 | -
Ubiquinone biosynthesis COQ7 | 2-decaprenyl-3-methyl-6-methoxy-1,4-benzoquinone + H+ + NADPH + o2 → 2-decaprenyl-3-methyl-5-hydroxy-6-methoxy-1,4-benzoquinone + h2o + NADP+ | mitochondrion | - | 100762279 | -
methyltransferase COQ3 | 2-decaprenyl-3-methyl-5-hydroxy-6-methoxy-1,4-benzoquinone + s-adenosyl-l-methionine → s-adenosyl-l-homocysteine + H+ + ubiquinone-10 | mitochondrion | - | 100763494 | -
Hydroxylation of 3-Decaprenyl-4-hydroxybenzoate (NADPH) | 3-decaprenyl-4-hydroxybenzoate + H+ + NADPH + o2 → 3-decaprenyl-4,5-dihdydroxybenzoate + h2o + NADP+ | mitochondrion | - | 100751162 | -

Genes: 100763194, 100751162, 100763494, 100750776, 100762279, 100755903